1-butanol autotrophic biosynthesis (engineered) in Lactiplantibacillus plantarum WCFS1
Subsystem of LPL_RA9 (Devlin-Moyer/macaw), a genome-scale metabolic model of Lactiplantibacillus plantarum WCFS1. It holds 3 reactions and 4 genes.

1. phosphoglycerate kinase;3-phosphoglycerate kinase, EC 2.7.2.3
   ATP + 3-phospho-D-glycerate <=> ADP + 3-phospho-D-glyceroyl-phosphate  (system)
   Genes: lp_0790

2. enolase;phosphoglycerate enolase;phosphopyruvate hydratase, EC 4.2.1.11
   2-phospho-D-glycerate <=> phosphoenolpyruvate + H2O  (system)
   Genes: lp_0792 or lp_1920

3. pyruvate kinase, EC 2.7.1.40
   ADP + phosphoenolpyruvate + H+ => ATP + pyruvate  (system)
   Genes: lp_1897

Genes: lp_0790, lp_0792, lp_1920, lp_1897